Biotin metabolism in Escherichia coli (strain ATCC 33849 / DSM 4235 / NCIB 12045 / K12 / DH1)
Subsystem of Path2Models BMID000000142681, a genome-scale metabolic model of Escherichia coli (strain ATCC 33849 / DSM 4235 / NCIB 12045 / K12 / DH1). It holds 19 reactions and 18 genes.
The model assigns no subsystems; reactions are grouped by the KEGG pathway of their KEGG reaction, so a group may be only a fragment of its pathway. Arrows are two-way because the pipeline did not curate directions.

1. Biotinyl-5'-AMP:apo-[carboxylase] ligase (AMP-forming) (MNXR48741_i), EC 6.3.4.10, 6.3.4.11, 6.3.4.15, 6.3.4.9
   H(+) + AMP + Holo-[carboxylase] <-> biotinyl-5'-AMP + Apo-[carboxylase]  (intracellular)
   Genes: ECDH1ME8569_3837
   KEGG R05145

2. biotin:CoA ligase (AMP-forming) (MNXR934_i), EC 6.2.1.11, 6.3.4.10, 6.3.4.11, 6.3.4.15, 6.3.4.9
   H(+) + ATP + biotin <-> diphosphate(3-) + biotinyl-5'-AMP  (intracellular)
   Genes: ECDH1ME8569_3837
   KEGG R01074

3. 6-Carboxyhyxanoate:CoA ligase (AMP-forming) (MNXR1141_i), EC 6.2.1.14
   diphosphate(3-) + AMP + pimeloyl-CoA(5-) <-> CoA + pimelate(2-) + ATP  (intracellular)
   KEGG R03209

4. 7,8-Diaminononanoate:carbon-dioxide cyclo-ligase (MNXR1455_i), EC 6.3.3.3
   3 H(+) + dethiobiotin(1-) + ADP + phosphate <-> 7,8-diaminononanoate cation + CO(2) + ATP  (intracellular)
   Genes: ECDH1ME8569_0731 or ECDH1ME8569_1536 or MetaCyc_GJMW_2097_MONOMER or MetaCyc_GJMW_2916_MONOMER
   KEGG R03182

5. 6-Carboxyhexanoyl-CoA:L-alanine C-carboxyhexanoyltransferase (decarboxylating) (MNXR733_i), EC 2.3.1.47
   H(+) + L-alanine zwitterion + pimeloyl-CoA(5-) <-> 8-amino-7-oxononanoic acid zwitterion + CoA + CO(2)  (intracellular)
   Genes: ECDH1ME8569_0729 or MetaCyc_GJMW_2918_MONOMER
   KEGG R03210

6. S-Adenosyl-L-methionine:8-amino-7-oxononanoate aminotransferase (MNXR700_i), EC 2.6.1.62
   8-amino-7-oxononanoic acid zwitterion + S-adenosyl-L-methionine <-> 7,8-diaminononanoate cation + S-adenosyl-4-methylthio-2-oxobutanoate  (intracellular)
   Genes: ECDH1ME8569_0727 or MetaCyc_GJMW_2920_MONOMER
   KEGG R03231

7. RXN-11484.c (MNXR61376_i), EC 2.3.1.47
   8-amino-7-oxononanoic acid zwitterion + CO(2) + holo-[acyl-carrier protein] <-> Pimelyl-[acyl-carrier protein] + L-alanine zwitterion  (intracellular)
   Genes: ECDH1ME8569_0729
   KEGG R10124

8. pimelyl-[acyl-carrier protein] methyl ester hydrolase (MNXR9407_i), EC 3.1.1.85
   Pimelyl-[acyl-carrier protein] + methanol <-> Pimelyl-[acyl-carrier protein] methyl ester + H2O  (intracellular)
   Genes: ECDH1ME8569_3291
   KEGG R09725

9. pimelyl-[acyl-carrier protein]-methyl-ester:NADP+ oxidoreductase (MNXR61374_i), EC 1.3.1.10
   H(+) + NADPH + Enoylpimeloyl-[acp] methyl ester <-> Pimelyl-[acyl-carrier protein] methyl ester + NADP(+)  (intracellular)
   Genes: ECDH1ME8569_1230
   KEGG R10122

10. 3-hydroxyglutaryl-[acp]-methyl-ester:NADP+ oxidoreductase (MNXR61368_i), EC 1.1.1.100
   H(+) + NADPH + 3-Ketoglutaryl-[acp] methyl ester <-> NADP(+) + 3-Hydroxyglutaryl-[acp] methyl ester  (intracellular)
   Genes: ECDH1ME8569_1028
   KEGG R10116

11. 3-hydroxyglutaryl-[acp]-methyl-ester hydro-lyase (MNXR61369_i), EC 4.2.1.59
   H2O + Enoylglutaryl-[acp] methyl ester <-> 3-Hydroxyglutaryl-[acp] methyl ester  (intracellular)
   Genes: ECDH1ME8569_0173
   KEGG R10117

12. glutaryl-[acp]-methyl-ester:NADP+ oxidoreductase (MNXR61370_i), EC 1.3.1.10
   H(+) + NADPH + Enoylglutaryl-[acp] methyl ester <-> NADP(+) + Glutaryl-[acp] methyl ester  (intracellular)
   Genes: ECDH1ME8569_1230
   KEGG R10118

13. glutaryl-[acp]-methyl-ester:malonyl-[acyl-carrier protein] C-acyltransferase (decarboxylating) (MNXR61371_i), EC 2.3.1.179, 2.3.1.41
   CO(2) + holo-[acyl-carrier protein] + 3-Ketopimeloyl-[acp] methyl ester <-> carboxyacetyl-[acyl-carrier protein] + Glutaryl-[acp] methyl ester  (intracellular)
   Genes: ECDH1ME8569_2261 or ECDH1ME8569_1030
   KEGG R10119

14. S-adenosyl-L-methionine:malonyl-CoA O-methyltransferase (MNXR61181_i), EC 2.1.1.197
   H(+) + S-adenosyl-L-homocysteine + Malonyl-[acp] methyl ester <-> S-adenosyl-L-methionine + carboxyacetyl-[acyl-carrier protein]  (intracellular)
   Genes: ECDH1ME8569_0730
   KEGG R09543

15. dethiobiotin:sulfur sulfurtransferase (MNXR59220_i), EC 2.8.1.6
   2 H(+) + dethiobiotin(1-) + 2 S-adenosyl-L-methionine + 2 e(-) + a sulfur acceptor <-> biotin + 2 5'-deoxyadenosine + 2 L-methionine zwitterion  (intracellular)
   Genes: ECDH1ME8569_0728
   KEGG R01078

16. Biotin sulfoxide reductase (MNXR26768_i), EC 1.-.-.-
   H2O + biotin + NADP(+) <-> H(+) + biotinate sulfoxide + NADPH  (intracellular)
   Genes: ECDH1ME8569_3430
   KEGG R10127

17. malonyl-[acyl-carrier protein]-methyl-ester:malonyl-[acyl-carrier protein] C-acyltransferase (MNXR61367_i), EC 2.3.1.179, 2.3.1.41
   CO(2) + holo-[acyl-carrier protein] + 3-Ketoglutaryl-[acp] methyl ester <-> carboxyacetyl-[acyl-carrier protein] + Malonyl-[acp] methyl ester  (intracellular)
   Genes: ECDH1ME8569_2261 or ECDH1ME8569_1030
   KEGG R10115

18. 3-hydroxypimeloyl-[acp]-methyl-ester:NADP+ oxidoreductase (MNXR61372_i), EC 1.1.1.100
   H(+) + NADPH + 3-Ketopimeloyl-[acp] methyl ester <-> NADP(+) + 3-Hydroxypimeloyl-[acp] methyl ester  (intracellular)
   Genes: ECDH1ME8569_1028
   KEGG R10120

19. 3-hydroxypimeloyl-[acp]-methyl-ester hydro-lyase (MNXR61373_i), EC 4.2.1.59
   H2O + Enoylpimeloyl-[acp] methyl ester <-> 3-Hydroxypimeloyl-[acp] methyl ester  (intracellular)
   Genes: ECDH1ME8569_0173
   KEGG R10121